One subsystem of KBase model GCF_000195275.1, a genome-scale metabolic model of Treponema succinifaciens DSM 2489: 15 reactions and 1 gene.
The model file names no subsystems; reactions are grouped by the subsystem or pathway that their identifiers have in BiGG, VMH, KEGG or MetaCyc, so a group may be only a fragment of its pathway.

1. L-Glutamate:tRNA(Glu) ligase (AMP-forming), EC 6.1.1.17, 6.1.1.24
   ATP + L-Glutamate + tRNA-Glu => PPi + AMP + H+ + L-Glutamyl-tRNA-Glu  (cytosol)
   Genes: gltX [TRESU_RS07065]

2. ATP:cobinamide Cobeta-adenosyltransferase, EC 2.5.1.17
   ATP + H+ + Cobinamide => Triphosphate + Adenosyl cobinamide  (cytosol)

3. Adenosyl cobinamide kinase, EC 2.7.1.156
   ATP + Adenosyl cobinamide => ADP + H+ + Adenosyl cobinamide phosphate  (cytosol)

4. Adenosyl cobinamide phosphate guanyltransferase, EC 2.7.7.62
   GTP + Adenosyl cobinamide phosphate => PPi + H+ + Adenosylcobinamide-GDP  (cytosol)

5. Adenosylcobalamin 5'-phosphate synthase, EC 2.7.8.26
   alpha-Ribazole + Adenosylcobinamide-GDP => H+ + GMP + Calomide  (cytosol)

6. 5-aminolevulinate hydro-lyase (adding 5-aminolevulinate and cyclizing; porphobilinogen-forming), EC 4.2.1.24
   2 5-Aminolevulinate => 2 H2O + H+ + Porphobilinogen  (cytosol)

7. porphobilinogen:(4-[2-carboxyethyl]-3-[carboxymethyl]pyrrol-2-yl)methyltransferase (hydrolysing), EC 2.5.1.61, 4.3.1.8
   H2O + 4 Porphobilinogen => 4 NH3 + Hydroxymethylbilane  (cytosol)

8. Hydroxymethylbilane hydro-lyase(cyclizing), EC 4.2.1.75
   Hydroxymethylbilane => H2O + UroporphyrinogenIII  (cytosol)

9. S-Adenosyl-L-methionine:uroporphyrin-III C-methyltransferase, EC 2.1.1.107
   2 S-Adenosyl-L-methionine + UroporphyrinogenIII => 2 S-Adenosyl-homocysteine + H+ + Precorrin 2  (cytosol)

10. S-Adenosyl-L-methionine:uroporphyrin-III C-methyltransferase, EC 1.3.1.76
   NAD + Precorrin 2 => NADH + 2 H+ + Sirohydrochlorin  (cytosol)

11. S-Adenosyl-L-methionine:uroporphyrin-III C-methyltransferase, EC 4.99.1.4
   Sirohydrochlorin + Fe2+ => 2 H+ + Siroheme  (cytosol)

12. Uroporphyrinogen-III carboxy-lyase, EC 4.1.1.37
   4 H+ + UroporphyrinogenIII => 4 CO2 + CoproporphyrinogenIII  (cytosol)

13. Nicotinate-nucleotide:dimethylbenzimidazole phospho-D-ribosyltransferase, EC 2.4.2.21
   Nicotinate ribonucleotide + Dimethylbenzimidazole => H+ + Niacin + alpha-Ribazole 5'-phosphate  (cytosol)

14. alpha-ribazole 5-phosphate phosphatase, EC 3.1.3.73
   H2O + alpha-Ribazole 5'-phosphate => Phosphate + alpha-Ribazole  (cytosol)

15. protoheme ferro-lyase (protoporphyrin-forming), EC 4.99.1.1
   Protoporphyrin + Fe2+ => Heme + 2 H+  (cytosol)

Subsystem: Porphyrin and chlorophyll metabolism